Reactions with no subsystem in Saccharomyces cerevisiae S288C (part 25 of 25)
Subsystem of GECKO model of TFA model of The Consensus Genome-Scale Metabolic Model of Yeast (SchubertP/DeleteriousGenes), a genome-scale metabolic model of Saccharomyces cerevisiae S288C. It holds 4794 reactions and 1145 genes.

reaction | equation | compartment | EC | gene rule | PMID
V_PC_Q08548: conc prot Q08548 | total protein pool [cytoplasm] => Lysophospholipid acyltransferase [endoplasmic reticulum membrane] | several | - | ALE1 | -
V_PC_P0CX78: conc prot P0CX78 | total protein pool [cytoplasm] => L-asparaginase 2-3 [extracellular] | several | - | ASP3-3 | -
V_PC_P04397: conc prot P04397 | total protein pool => Bifunctional protein GAL10 [Includes: UDP-glucose 4-epimerase | cytoplasm | - | GAL10 | -
V_PC_P38360: conc prot P38360 | total protein pool => P-type cation-transporting ATPase | cytoplasm | - | PCA1 | -
V_PC_P33775: conc prot P33775 | total protein pool [cytoplasm] => Dolichyl-phosphate-mannose--protein mannosyltransferase 1 [endoplasmic reticulum] | several | - | PMT1 | -
V_PC_P20051: conc prot P20051 | total protein pool => Dihydroorotase | cytoplasm | - | URA4 | -
V_PC_P32784: conc prot P32784 | total protein pool [cytoplasm] => Glycerol-3-phosphate O-acyltransferase 1 [endoplasmic reticulum membrane] | several | - | SCT1 | -
V_PC_P16550: conc prot P16550 | total protein pool => Protein APA1 [Includes: Diadenosine 5',5'''-P1,P4-tetraphosphate phosphorylase 1 | cytoplasm | - | APA1 | -
V_PC_P42884: conc prot P42884 | total protein pool => Putative aryl-alcohol dehydrogenase AAD14 | cytoplasm | - | AAD14 | -
V_PC_P09436: conc prot P09436 | total protein pool => Isoleucine--tRNA ligase, cytoplasmic | cytoplasm | - | ILS1 | -
V_PC_P81450: conc prot P81450 | total protein pool => ATP synthase subunit J, mitochondrial | cytoplasm | - | ATP18 | -
V_PC_P08019: conc prot P08019 | total protein pool [cytoplasm] => Glucoamylase, intracellular sporulation-specific [vacuole] | several | - | SGA1 | -
V_PC_P22768: conc prot P22768 | total protein pool => Argininosuccinate synthase | cytoplasm | - | ARG1 | -
V_PC_P32875: conc prot P32875 | total protein pool [cytoplasm] => Lipoyl synthase, mitochondrial [mitochondrion] | several | - | LIP5 | -
V_PC_P53178: conc prot P53178 | total protein pool => UDP-N-acetylglucosamine transferase subunit ALG13 | cytoplasm | - | ALG13 | -
V_PC_P53631: conc prot P53631 | total protein pool => Hexose transporter HXT17 | cytoplasm | - | HXT17 | -
V_PC_P38993: conc prot P38993 | total protein pool => Iron transport multicopper oxidase FET3 | cytoplasm | - | FET3 | -
V_PC_P31373: conc prot P31373 | total protein pool => Cystathionine gamma-lyase | cytoplasm | - | CYS3 | -
V_PC_P00549: conc prot P00549 | total protein pool => Pyruvate kinase 1 | cytoplasm | - | CDC19 | -
V_PC_P32048: conc prot P32048 | total protein pool [cytoplasm] => Lysine--tRNA ligase, mitochondrial [mitochondrion] | several | - | MSK1 | -
V_PC_P06785: conc prot P06785 | total protein pool => Thymidylate synthase | cytoplasm | - | CDC21 | -
V_PC_P38707: conc prot P38707 | total protein pool => Asparagine--tRNA ligase, cytoplasmic | cytoplasm | - | DED81 | -
V_PC_P29465: conc prot P29465 | total protein pool => Chitin synthase 3 | cytoplasm | - | CHS3 | -
V_PC_P53193: conc prot P53193 | total protein pool [cytoplasm] => J-type co-chaperone JAC1, mitochondrial [mitochondrion] | several | - | JAC1 | -
V_PC_P0CW41: conc prot P0CW41 | total protein pool => Oligo-1,6-glucosidase IMA4 | cytoplasm | - | IMA4 | -
V_PC_P31412: conc prot P31412 | total protein pool => V-type proton ATPase subunit C | cytoplasm | - | VMA5 | -
V_PC_P07284: conc prot P07284 | total protein pool => Serine--tRNA ligase, cytoplasmic | cytoplasm | - | SES1 | -
V_PC_P50107: conc prot P50107 | total protein pool => Glyoxalase I | cytoplasm | - | GLO1 | -
V_PC_Q00711: conc prot Q00711 | total protein pool [cytoplasm] => Succinate dehydrogenase [ubiquinone] flavoprotein subunit, mitochondrial [mitochondrion] | several | - | SDH1 | -
V_PC_P25605: conc prot P25605 | total protein pool [cytoplasm] => Acetolactate synthase small subunit, mitochondrial [mitochondrion] | several | - | ILV6 | -
V_PC_P20485: conc prot P20485 | total protein pool => Choline kinase | cytoplasm | - | CKI1 | -
V_PC_Q06490: conc prot Q06490 | total protein pool => Thiamine biosynthesis protein THI22 | cytoplasm | - | THI22 | -
V_PC_P53687: conc prot P53687 | total protein pool [cytoplasm] => NAD-dependent histone deacetylase HST3 [nucleus] | several | - | HST3 | -
V_PC_P48015: conc prot P48015 | total protein pool [cytoplasm] => Aminomethyltransferase, mitochondrial [mitochondrion] | several | - | GCV1 | -
V_PC_P23797: conc prot P23797 | total protein pool [cytoplasm] => N-acetylglucosaminyl-phosphatidylinositol de-N-acetylase [endoplasmic reticulum] | several | - | GPI12 | -
V_PC_P06106: conc prot P06106 | total protein pool => Homocysteine/cysteine synthase | cytoplasm | - | MET17 | -
V_PC_P35731: conc prot P35731 | total protein pool [cytoplasm] => 3-oxoacyl-[acyl-carrier-protein] reductase [mitochondrion] | several | - | OAR1 | -
V_PC_P53848: conc prot P53848 | total protein pool [cytoplasm] => Folic acid synthesis protein FOL1 [Includes: Dihydroneopterin aldolase [mitochondrion] | several | - | FOL1 | -
V_PC_P32621: conc prot P32621 | total protein pool [cytoplasm] => Guanosine-diphosphatase [Golgi] | several | - | GDA1 | -
V_PC_P32837: conc prot P32837 | total protein pool => GABA-specific permease | cytoplasm | - | UGA4 | -
V_PC_Q05871: conc prot Q05871 | total protein pool [cytoplasm] => 3,2-trans-enoyl-CoA isomerase [peroxisome] | several | - | ECI1 | -
V_PC_P19262: conc prot P19262 | total protein pool [cytoplasm] => Dihydrolipoyllysine-residue succinyltransferase component of 2-oxoglutarate dehydrogenase complex, mitochondrial [mitochondrion] | several | - | KGD2 | -
V_PC_P40857: conc prot P40857 | total protein pool [cytoplasm] => Very-long-chain [endoplasmic reticulum membrane] | several | - | PHS1 | -
V_PC_P16467: conc prot P16467 | total protein pool => Pyruvate decarboxylase isozyme 2 | cytoplasm | - | PDC5 | -
V_PC_P20967: conc prot P20967 | total protein pool [cytoplasm] => 2-oxoglutarate dehydrogenase, mitochondrial [mitochondrion] | several | - | KGD1 | -
V_PC_P49367: conc prot P49367 | total protein pool [cytoplasm] => Homoaconitase, mitochondrial [mitochondrion] | several | - | LYS4 | -
V_PC_P38708: conc prot P38708 | total protein pool => Putative proline--tRNA ligase YHR020W | cytoplasm | - | YHR020W | -
V_PC_P38626: conc prot P38626 | total protein pool [cytoplasm] => NADH-cytochrome b5 reductase 1 [mitochondrion] | several | - | CBR1 | -
V_PC_P43549: conc prot P43549 | total protein pool => Aquaglycerol porin AQY3 | cytoplasm | - | AQY3 | -
V_PC_P47177: conc prot P47177 | total protein pool => Putative nitronate monooxygenase | cytoplasm | - | YJR149W | -
V_PC_P23501: conc prot P23501 | total protein pool [cytoplasm] => Dihydrosphingosine 1-phosphate phosphatase YSR3 [endoplasmic reticulum] | several | - | YSR3 | -
V_PC_P14843: conc prot P14843 | total protein pool => Phospho-2-dehydro-3-deoxyheptonate aldolase, phenylalanine-inhibited | cytoplasm | - | ARO3 | -
V_PC_P37020: conc prot P37020 | total protein pool => Anion/proton exchange transporter GEF1 | cytoplasm | - | GEF1 | -
V_PC_Q04430: conc prot Q04430 | total protein pool => Pantothenate kinase CAB1 | cytoplasm | - | CAB1 | -
V_PC_P38929: conc prot P38929 | total protein pool => Calcium-transporting ATPase 2 | cytoplasm | - | PMC1 | -
V_PC_P07285: conc prot P07285 | total protein pool => Anthranilate phosphoribosyltransferase | cytoplasm | - | TRP4 | -
V_PC_P38221: conc prot P38221 | total protein pool [cytoplasm] => Phosphatidate cytidylyltransferase [endoplasmic reticulum membrane] | several | - | CDS1 | -
V_PC_P25087: conc prot P25087 | total protein pool => Sterol 24-C-methyltransferase ERG6 | cytoplasm | - | ERG6 | -
V_PC_P25379: conc prot P25379 | total protein pool => Catabolic L-serine/threonine dehydratase [Includes: L-serine dehydratase | cytoplasm | - | CHA1 | -
V_PC_P40054: conc prot P40054 | total protein pool => D-3-phosphoglycerate dehydrogenase 1 | cytoplasm | - | SER3 | -
V_PC_P06182: conc prot P06182 | total protein pool [cytoplasm] => Holocytochrome-c synthase [mitochondrion] | several | - | CYC3 | -
V_PC_Q03262: conc prot Q03262 | total protein pool => Phosphoribomutase | cytoplasm | - | PRM15 | -
V_PC_P53051: conc prot P53051 | total protein pool => Oligo-1,6-glucosidase IMA1 | cytoplasm | - | IMA1 | -
V_PC_Q04162: conc prot Q04162 | total protein pool => Probable metabolite transport protein YDR387C | cytoplasm | - | CIN10 | -
V_PC_P09624: conc prot P09624 | total protein pool [cytoplasm] => Dihydrolipoyl dehydrogenase, mitochondrial [mitochondrion] | several | - | LPD1 | -
V_PC_P0CX79: conc prot P0CX79 | total protein pool [cytoplasm] => L-asparaginase 2-4 [extracellular] | several | - | ASP3-4 | -
V_PC_P00431: conc prot P00431 | total protein pool [cytoplasm] => Cytochrome c peroxidase, mitochondrial [mitochondrion] | several | - | CCP1 | -
V_PC_P40459: conc prot P40459 | total protein pool => Pantoate--beta-alanine ligase | cytoplasm | - | PAN6 | -
V_PC_P52893: conc prot P52893 | total protein pool [cytoplasm] => Alanine aminotransferase, mitochondrial [mitochondrion] | several | - | ALT1 | -
V_PC_Q12184: conc prot Q12184 | total protein pool => Adrenodoxin homolog, mitochondrial | cytoplasm | - | YAH1 | -
V_PC_P38702: conc prot P38702 | total protein pool => Mitochondrial coenzyme A transporter LEU5 | cytoplasm | - | LEU5 | -
V_PC_P40544: conc prot P40544 | total protein pool => Zinc transporter YKE4 | cytoplasm | - | YKE4 | -
V_PC_P22289: conc prot P22289 | total protein pool => Cytochrome b-c1 complex subunit 9, mitochondrial | cytoplasm | - | QCR9 | -
V_PC_P40086: conc prot P40086 | total protein pool [cytoplasm] => Heme A synthase COX15 [mitochondrion] | several | - | COX15 | -
V_PC_P35196: conc prot P35196 | total protein pool [cytoplasm] => Dehydrodolichyl diphosphate synthase complex subunit RER2 [lipid particle] | several | - | RER2 | -
V_PC_Q12358: conc prot Q12358 | total protein pool => Alpha-ketoglutarate-dependent sulfonate dioxygenase | cytoplasm | - | JLP1 | -
V_PC_P25376: conc prot P25376 | total protein pool => General amino acid permease AGP1 | cytoplasm | - | AGP1 | -
V_PC_P41940: conc prot P41940 | total protein pool => Mannose-1-phosphate guanyltransferase | cytoplasm | - | PSA1 | -
V_PC_P25578: conc prot P25578 | total protein pool [cytoplasm] => CDP-diacylglycerol--glycerol-3-phosphate 3-phosphatidyltransferase [mitochondrial membrane] | several | - | PGS1 | -
V_PC_P35172: conc prot P35172 | total protein pool [cytoplasm] => Probable trehalase [vacuole] | several | - | NTH2 | -
V_PC_P38703: conc prot P38703 | total protein pool [cytoplasm] => Ceramide synthase LAG1 [endoplasmic reticulum] | several | - | LAG1 | -
V_PC_P53204: conc prot P53204 | total protein pool [cytoplasm] => Nicotinamide/nicotinic acid mononucleotide adenylyltransferase 2 [nucleus] | several | - | NMA2 | -
V_PC_P00360: conc prot P00360 | total protein pool => Glyceraldehyde-3-phosphate dehydrogenase 1 | cytoplasm | - | TDH1 | -
V_PC_P06633: conc prot P06633 | total protein pool => Imidazoleglycerol-phosphate dehydratase | cytoplasm | - | HIS3 | -
V_PC_P38774: conc prot P38774 | total protein pool => 2-deoxyglucose-6-phosphate phosphatase 1 | cytoplasm | - | DOG1 | -
V_PC_P34163: conc prot P34163 | total protein pool [cytoplasm] => Sterol esterase TGL1 [lipid particle] | several | - | TGL1 | -
V_PC_P25374: conc prot P25374 | total protein pool [cytoplasm] => Cysteine desulfurase [mitochondrion] | several | - | NFS1 | -
V_PC_P32604: conc prot P32604 | total protein pool => Fructose-2,6-bisphosphatase | cytoplasm | - | FBP26 | -
V_PC_P00127: conc prot P00127 | total protein pool => Cytochrome b-c1 complex subunit 6, mitochondrial | cytoplasm | - | QCR6 | -
V_PC_P07245: conc prot P07245 | total protein pool => C-1-tetrahydrofolate synthase, cytoplasmic | cytoplasm | - | ADE3 | -
V_PC_P28240: conc prot P28240 | total protein pool => Isocitrate lyase | cytoplasm | - | ICL1 | -
V_PC_P53727: conc prot P53727 | total protein pool => Putative pyridoxal kinase BUD17 | cytoplasm | - | BUD17 | -
V_PC_P43545: conc prot P43545 | total protein pool => Probable pyridoxal 5'-phosphate synthase subunit SNZ3 | cytoplasm | - | SNZ3 | -
V_PC_P53943: conc prot P53943 | total protein pool => Probable transporter AQR1 | cytoplasm | - | AQR1 | -
V_PC_P32327: conc prot P32327 | total protein pool => Pyruvate carboxylase 2 | cytoplasm | - | PYC2 | -
V_PC_P39003: conc prot P39003 | total protein pool => High-affinity hexose transporter HXT6 | cytoplasm | - | HXT6 | -
V_PC_P14904: conc prot P14904 | total protein pool [cytoplasm] => Vacuolar aminopeptidase 1 [vacuole] | several | - | APE1 | -
V_PC_P47016: conc prot P47016 | total protein pool => Deaminated glutathione amidase | cytoplasm | - | NIT2 | -
V_PC_P47771: conc prot P47771 | total protein pool => Aldehyde dehydrogenase [NAD(P)+] 1 | cytoplasm | - | ALD2 | -
V_LC_sph1p_er: log reactant concentration of M_sph1p_er | 5.70801 ∆rG' for R_r_1007 => 5.70801 ∆rG' for R_SBPP1er + 5.70801 ∆rG' for R_SGPL11r | cytoplasm | - | - | -
V_LC_sphgn_er: log reactant concentration of M_sphgn_er | 5.70801 ∆rG' for R_SBPP1er => 5.70801 ∆rG' for R_r_0922 + 5.70801 ∆rG' for R_r_1007 | cytoplasm | - | - | -
V_LC_atp_er: log reactant concentration of M_atp_er | 5.70801 ∆rG' for R_tx_atp_c2er => 5.70801 ∆rG' for R_r_1006 + 5.70801 ∆rG' for R_r_1007 | cytoplasm | - | - | -
V_LC_atp_erm: log reactant concentration of M_atp_erm | 5.70801 ∆rG' for R_r_4624 + 5.70801 ∆rG' for R_tx_atp_c2erm => 5.70801 ∆rG' for R_r_2196 + 5.70801 ∆rG' for R_r_2198 + 5.70801 ∆rG' for R_r_2199 + 5.70801 ∆rG' for R_r_2214 | cytoplasm | - | - | -
V_LC_atp_lp: log reactant concentration of M_atp_lp | 5.70801 ∆rG' for R_tx_atp_c2lp => 5.70801 ∆rG' for R_r_2202 + 5.70801 ∆rG' for R_r_2204 + 5.70801 ∆rG' for R_r_2205 + 5.70801 ∆rG' for R_r_2217 | cytoplasm | - | - | -
V_LC_atp_ce: log reactant concentration of M_atp_ce | 5.70801 ∆rG' for R_tx_atp_c2ce => 5.70801 ∆rG' for R_r_2211 | cytoplasm | - | - | -